Nitrogen metabolism in Sinorhizobium meliloti 1021
Subsystem of Sinorhizobium_meliloti_1021_SEED_model (diCenzo-GC/S_meliloti_TnSeq_redundancy), a genome-scale metabolic model of Sinorhizobium meliloti 1021. It holds 7 reactions and 17 genes.
The model file names no subsystems; reactions are grouped by the subsystem or pathway that their identifiers have in BiGG, VMH, KEGG or MetaCyc, so a group may be only a fragment of its pathway.

reaction | equation | compartment | EC | gene rule | PMID
rxn05890_c0: Reduced azurin:oxygen oxidoreductase | NO + H2O + Oxidized azurin ⇌ Reduced azurin + Nitrite + 2 H+ | cytosol_0 | 1.7.2.1 | sma1250 | -
rxn00568_c0: ammonium-hydroxide:NADP+ oxidoreductase | Nitrite + 5 H+ + 3 NADH → NH3 + 2 H2O + 3 NAD | cytosol_0 | 1.7.1.4 | smb20986 and smb20985 and smb20984 | -
rxn00569_c0: ammonium-hydroxide:NAD(P)+ oxidoreductase | Nitrite + 5 H+ + 3 NADPH → 3 NADP + NH3 + 2 H2O | cytosol_0 | 1.7.1.4 | smb20985 or smb20984 | -
rxn00102_c0: Carbonic acid hydro-lyase | H+ + H2CO3 ⇌ H2O + CO2 | cytosol_0 | 4.2.1.1 | smc04083 or sma0045 | -
rxn01806_c0: Nitrous-oxide:(acceptor) oxidoreductase (NO-forming) | 2 NO + 2 H+ + NADH ⇌ H2O + NAD + Nitrous oxide | cytosol_0 | 1.7.99.7 | sma1276 or sma1273 | -
rxn05064_c0: carbamate hydro-lyase | 2 H+ + Carbamate ⇌ NH3 + CO2 | cytosol_0 | 4.2.1.104 | none (spontaneous) | -
rxn06874_c0: nitrogenase | 16 ATP + N2 + 8 Reducedferredoxin + 16 H2O → 6 H+ + 16 Phosphate + H2 + 8 Oxidizedferredoxin + Fixed ammonia + 16 ADP | cytosol_0 | 1.18.6.1 | sma0825 and sma0827 and sma0829 and sma0822 and sma0819 and sma1211 and sma1210 and sma0814 and sma0873 | -